One subsystem of UTI89 (AuReMe/MeneVal), a genome-scale metabolic model of an organism or community that the file does not name: 4 reactions and 6 genes.

reaction | equation | compartment | EC | gene rule | PMID
mannose-1-phosphate guanylyltransferase | H+ + GTP + α-D-mannose 1-phosphate -> GDP-α-D-mannose + diphosphate | cytosol | - | UTI89_C2323 | -
glucose-6-phosphate isomerase | D-glucopyranose 6-phosphate <-> β-D-fructofuranose 6-phosphate | cytosol | - | UTI89_C4593 | -
mannose-6-phosphate isomerase | D-mannopyranose 6-phosphate <-> β-D-fructofuranose 6-phosphate | cytosol | - | UTI89_C1801 | -
phosphomannomutase | α-D-mannose 1-phosphate <-> D-mannopyranose 6-phosphate | cytosol | - | (UTI89_C3608) or (UTI89_C2321) or (UTI89_C0825) | -

Genes: UTI89_C2323, UTI89_C1801, UTI89_C4593, UTI89_C3608, UTI89_C2321, UTI89_C0825

Subsystem: GDP-mannose biosynthesis